One subsystem of C__beijerinckii__iCM926 (wbryant/incognito), a genome-scale metabolic model of an organism or community that the file does not name: 3 reactions and 3 genes.

reaction | equation | compartment | EC | gene rule | PMID
Aspartate-semialdehyde dehydrogenase | aspsa + nadp + pi ⇌ 4pasp + h + nadph | cytoplasm | 1.2.1.11 | Cbei_0518 or Cbei_1797 | -
HSDx | aspsa + h + nadh → hom-L + nad | cytoplasm | - | Cbei_1551 | -
Homoserine dehydrogenase (NADPH) | aspsa + h + nadph → hom-L + nadp | cytoplasm | 1.1.1.3 | Cbei_1551 | -

Subsystem: Glycine, serine and threonine metabolism /// Lysine biosynthesis